AGORA2 Escherichia coli 2730450: NAD metabolism
Organism: Escherichia coli 2730450
22 reactions and 27 genes.

1. L-aspartate oxidase, EC 1.4.3.16
   L-aspartate + Water + O2 -> Hydrogen peroxide + Ammonium + Oxaloacetate  (cytosol)
   Genes: WP_001094462.1 or EC2730450_RS15205

2. L-aspartate oxidase, EC 1.4.3.16
   L-aspartate + Fumarate -> proton + Iminoaspartate + Succinate  (cytosol)

3. quinolinate synthase, EC 4.1.99.-
   Dihydroxyacetone phosphate + Iminoaspartate -> 2 Water + hydrogenphosphate + quinolinate(2-)  (cytosol)
   Genes: 1116006.3.1050.peg

4. Nicotinate-Nucleotide Diphosphorylase (Carboxylating), EC 2.4.2.19
   2 proton + 5-Phospho-alpha-D-ribose 1-diphosphate + quinolinate(2-) -> Carbon dioxide + Nicotinate D-ribonucleotide + Diphosphate  (cytosol)
   Genes: 1116006.3.388.peg

5. Nicotinate-Nucleotide Adenylyltransferase, EC 2.7.7.1, 2.7.7.18
   ATP + proton + Nicotinate D-ribonucleotide -> Deamino-NAD+ + Diphosphate  (cytosol)
   Genes: 1116006.3.945_4.peg

6. NAD synthase (nh3), EC 6.3.1.5, 6.3.5.1
   ATP + Deamino-NAD+ + Ammonium -> AMP + proton + Nicotinamide adenine dinucleotide + Diphosphate  (cytosol)
   Genes: 1116006.3.2145.peg

7. NAD Synthase (Glutamine-Hydrolysing), EC 6.3.5.1
   ATP + Deamino-NAD+ + L-glutamine + Water -> AMP + L-glutamate + proton + Nicotinamide adenine dinucleotide + Diphosphate  (cytosol)
   Genes: WP_000970096.1

8. Deamino-NAD+ Nucleotidohydrolase, EC 3.6.1.9
   Deamino-NAD+ + Water <-> AMP + 2 proton + Nicotinate D-ribonucleotide  (cytosol)
   Genes: WP_001351967.1

9. Nicotinate-nucleotide dimethylbenzimidazole phosphoribosyltransferase, EC 2.4.2.21
   5,6-Dimethylbenzimidazole + Nicotinate D-ribonucleotide -> N1-(5-Phospho-alpha-D-ribosyl)-5,6-dimethylbenzimidazole + proton + Nicotinate  (cytosol)
   Genes: EC2730450_RS12300 or WP_001394433.1

10. NAPRTase, EC 2.4.2.11
   proton + Nicotinate + 5-Phospho-alpha-D-ribose 1-diphosphate -> Nicotinate D-ribonucleotide + Diphosphate  (cytosol)
   Genes: EC2730450_RS06570 or WP_001307697.1

11. Nicotinate D-Ribonucleotide Phosphohydrolase, EC 3.1.3.-, 3.1.3.5
   Water + Nicotinate D-ribonucleotide -> Nicotinate D-ribonucleoside + hydrogenphosphate  (cytosol)
   Genes: EC2730450_RS04205

12. nucleotide phosphatase, EC 2.4.2.1
   proton + Nicotinate + alpha-D-Ribose 1-phosphate <-> Nicotinate D-ribonucleoside + hydrogenphosphate  (cytosol)
   Genes: EC2730450_RS25985 or (WP_000084573.1 or WP_000224879.1)

13. L-aspartate oxidase, EC 1.4.3.16
   L-aspartate + O2 -> Hydrogen peroxide + proton + Iminoaspartate  (cytosol)
   Genes: 1116006.3.2979.peg

14. NAD diphosphatase, EC 3.6.1.22, 3.6.1.9
   Water + Nicotinamide adenine dinucleotide -> AMP + 2 proton + NMN  (cytosol)
   Genes: WP_001351967.1

15. nicotinamide-nucleotide adenylyltransferase, EC 2.7.7.1, 2.7.7.18
   ATP + proton + NMN -> Nicotinamide adenine dinucleotide + Diphosphate  (cytosol)
   Genes: EC2730450_RS26015 or EC2730450_RS04915

16. NMN phosphatase, EC 3.1.3.2
   ADP + proton + NMN -> ATP + N-Ribosylnicotinamide  (cytosol)
   Genes: EC2730450_RS26015 or EC2730450_RS01690

17. Purine-Nucleoside Phosphorylase, EC 2.4.2.-, 2.4.2.1
   hydrogenphosphate + N-Ribosylnicotinamide <-> proton + Nicotinamide + alpha-D-Ribose 1-phosphate  (cytosol)
   Genes: EC2730450_RS25985 or (WP_000084573.1 or WP_000224879.1)

18. nicotinamidase, EC 3.5.1.19
   Water + Nicotinamide -> Nicotinate + Ammonium  (cytosol)
   Genes: EC2730450_RS11220

19. NAD Kinase, EC 2.7.1.23
   ATP + Nicotinamide adenine dinucleotide -> ADP + proton + Nicotinamide adenine dinucleotide phosphate  (cytosol)
   Genes: EC2730450_RS15640

20. NAD kinase (dTTP), EC 2.7.1.23
   dTTP + Nicotinamide adenine dinucleotide -> dTDP + proton + Nicotinamide adenine dinucleotide phosphate  (cytosol)
   Genes: EC2730450_RS15640

21. NADP phosphatase, EC 3.1.3.-, 3.1.3.1, 3.1.3.2
   Water + Nicotinamide adenine dinucleotide phosphate -> Nicotinamide adenine dinucleotide + hydrogenphosphate  (cytosol)
   Genes: WP_001299673.1

22. NAD(P) transhydrogenase (B-specific), EC 1.6.1.1
   Nicotinamide adenine dinucleotide + Nicotinamide adenine dinucleotide phosphate - reduced <-> Nicotinamide adenine dinucleotide - reduced + Nicotinamide adenine dinucleotide phosphate  (cytosol)
   Genes: EC2730450_RS23245 or EC2730450_RS10345 or (WP_000014036.1 or EC2730450_RS10340)